One subsystem of AGORA2 Lachnospiraceae bacterium 3 1 57FAA CT1, a genome-scale metabolic model of Lachnospiraceae bacterium 3 1 57FAA CT1, version 2.01: 9 reactions and 6 genes.
Reactions are grouped by the subsystem they have in other AGORA2 strains.

1. Oxaloacetate synthase, reversible, EC 2.3.3.1, 2.3.3.3, 4.1.3.7
   Citrate + Coenzyme A + proton ⇌ Acetyl-CoA + Water + Oxaloacetate  (cytoplasm)
   Genes: HMPREF0994_RS03445

2. phosphoenolpyruvate carboxykinase, EC 4.1.1.49
   ATP + Oxaloacetate ⇌ ADP + Carbon dioxide + Phosphoenolpyruvate  (cytoplasm)
   Genes: HMPREF0994_RS29010

3. succinate dehyrdogenase, EC 1.3.99.1
   Flavin adenine dinucleotide reduced + Ubiquinone-8 ⇌ Flavin adenine dinucleotide oxidized + Ubiquinol-8  (cytoplasm)
   Genes: unknown gene and HMPREF0994_RS02630

4. fumarate reductase, EC 1.3.99.1
   Fumarate + Menaquinol 8 → Menaquinone 8 + Succinate  (cytoplasm)
   Genes: HMPREF0994_RS02630 or (unknown gene and HMPREF0994_RS24600 and unknown genes or (HMPREF0994_RS02630 and unknown gene)

5. succinate dehydrogenase, EC 1.3.5.2
   Flavin adenine dinucleotide oxidized + Succinate ⇌ Flavin adenine dinucleotide reduced + Fumarate  (cytoplasm)
   Genes: (HMPREF0994_RS02630 and unknown genes or HMPREF0994_RS24600

6. fumarate reductase, EC 1.3.99.1
   2-Demethylmenaquinol 8 + Fumarate → 2-Demethylmenaquinone 8 + Succinate  (cytoplasm)
   Genes: HMPREF0994_RS02630 or unknown genes and HMPREF0994_RS24600 and unknown gene) or (HMPREF0994_RS02630 and unknown gene)

7. succinate dehydrogenase (irreversible), EC 1.3.5.2
   Ubiquinone-8 + Succinate → Fumarate + Ubiquinol-8  (cytoplasm)
   Genes: HMPREF0994_RS02630 or unknown genes and HMPREF0994_RS24600 and unknown genes or (HMPREF0994_RS02630 and unknown gene)

8. fumarate reductase, EC 1.3.99.1
   Fumarate + Ubiquinol-8 → Ubiquinone-8 + Succinate  (cytoplasm)

9. Fumarase, EC 4.2.1.2
   Fumarate + Water ⇌ L-malate  (cytoplasm)
   Genes: HMPREF0994_RS33260 or HMPREF0994_RS33265

Genes: HMPREF0994_RS02630, HMPREF0994_RS24600, HMPREF0994_RS33260, HMPREF0994_RS33265, HMPREF0994_RS03445, HMPREF0994_RS29010

Subsystem: Citric acid cycle